One subsystem of 1946064.0 (lanl/friendlyNets), a genome-scale metabolic model of Atopobium sp. UBA1382: 6 reactions and 3 genes.
The model file names no subsystems; reactions are grouped by the subsystem or pathway that their identifiers have in BiGG, VMH, KEGG or MetaCyc, so a group may be only a fragment of its pathway.

1. (2S,3S)-3-hydroxy-2-methylbutanoyl-CoA:NAD+ oxidoreductase, EC 1.1.1.178, 1.1.1.35
   2-methyl-3-hydroxy-butyryl-CoA + NAD <=> 2-Methylacetoacetyl-CoA + NADH + H+  (cytosol)
   Genes: QUC04648.1

2. L-Isoleucine:2-oxoglutarate aminotransferase, EC 2.6.1.42
   L-Isoleucine + 2-Oxoglutarate <=> 3MOP + L-Glutamate  (cytosol)
   Genes: QUC02761.1

3. L-Valine:2-oxoglutarate aminotransferase, EC 2.6.1.42, 2.6.1.6
   L-Valine + 2-Oxoglutarate <=> L-Glutamate + 3-Methyl-2-oxobutanoate  (cytosol)
   Genes: QUC02761.1

4. L-Leucine:2-oxoglutarate aminotransferase, EC 2.6.1.42, 2.6.1.6, 2.6.1.67
   2-Oxoglutarate + L-Leucine <=> 4MOP + L-Glutamate  (cytosol)
   Genes: QUC02761.1

5. (S)-3-Hydroxyisobutyryl-CoA hydro-lyase, EC 4.2.1.17
   Methacrylyl-CoA + H2O <=> (S)-3-Hydroxyisobutyryl-CoA  (cytosol)
   Genes: QUC03378.1

6. (2S,3S)-3-Hydroxy-2-methylbutanoyl-CoA hydro-liase, EC 4.2.1.17
   2-methyl-3-hydroxy-butyryl-CoA <=> Tiglyl-CoA + H2O  (cytosol)
   Genes: QUC03378.1

Genes: QUC04648.1, QUC02761.1, QUC03378.1

Subsystem: Valine, leucine and isoleucine degradation